Pathway: Sulfur relay system - Chromobacterium sp. Rain0013
KEGG pathway chru04122
Organism: Chromobacterium sp. Rain0013 (Prokaryotes > Bacteria > Betaproteobacteria > Chromobacterium)
The steps and any description are KEGG's general ones. This genome's genes are matched to them by orthology.
Only part of this genome's gene assignments is listed here.
Class: Genetic Information Processing > Folding, sorting and degradation

Ubiquitin and ubiquitin-like proteins (Ubls) are signalling messengers that control many cellular functions, such as cell proliferation, apoptosis, and DNA repair. It is suggested that Ub-protein modification evolved from prokaryotic sulfurtransfer systems. Molybdenum cofactor (Moco) and thiamin are sulfur-containing cofactors whose biosynthesis includes a key sulfur transfer step that uses unique sulfur carrier proteins, MoaD and ThiS. Ubiquitin, MoaD, and ThiS are all structurally related proteins whose C-termini are activated through adenylation by homologous E1-like enzymes. s2T biosynthesis may share similar chemistry with Moco and thiamin synthesis. In Saccharomyces cerevisiae, Urm1 and Uba4 function as part of a ubl protein conjugation system, though they have sequence homology to bacterial sulfur-transfer enzymes and the ability to function in sulfur transfer.

Genes:
* thiS (DXT74_07020): sulfur carrier protein [K03154]
* moaC (DXT74_01215): cyclic pyranopterin monophosphate synthase [K03637; EC 4.6.1.17]
* moaA (DXT74_19015): GTP 3',8-cyclase [K03639; EC 4.1.99.22]
* DXT74_00945: molybdopterin-synthase adenylyltransferase MoeB [K21029; EC 2.7.7.80]
